AGORA2 Clostridioides difficile ATCC 43255: Lysine metabolism
Organism: Clostridioides difficile ATCC 43255
14 reactions and 30 genes.

reaction | equation | compartment | EC | gene rule | PMID
ACCOALYS2: Lysine biosynthesis AAA pathway 2/AcetylCoA to Lysine | N2-Acetyl-L-aminoadipyl-delta-phosphate + Nicotinamide adenine dinucleotide phosphate - reduced → N2-Acetyl-L-aminoadipate semialdehyde + Nicotinamide adenine dinucleotide phosphate + hydrogenphosphate | cytosol | - | UAB_RS0217495 or KNZ77_RS16025 [WP_003422061.1] | -
CELYSOR: N2-(D-1-carboxylethyl)-L-lysine:NADP+ oxidoreductase (L-lysine-forming) | Water + Lysopine + Nicotinamide adenine dinucleotide phosphate ⇌ proton + L-lysine + Nicotinamide adenine dinucleotide phosphate - reduced + Pyruvate | cytosol | - | proC [WP_003434098.1] or WP_009898446.1 or UAB_RS0208415 or UAB_RS0217915 | -
LYSAM: Lysine 2,3-aminomutase (EC 5.4.3.2) | L-lysine ⇌ (3S)-3,6-Diaminohexanoate | cytosol | 5.4.3.2 | UAB_RS0212475 | -
LYSDC: lysine decarboxylase | proton + L-lysine → 1,5-Diaminopentane + Carbon dioxide | cytosol | 4.1.1.18 | WP_009898754.1 or UAB_RS0205560 or WP_009895922.1 | -
4HTHDS: 4-hydroxy-tetrahydrodipicolinate synthase | L-Aspartate 4-semialdehyde + Pyruvate ⇌ 4-hydroxy-tetrahydrodipicolinate + Water + proton | cytosol | - | 499175.4.2578.peg or 499175.4.2852.peg or 499175.4.2854.peg or 499175.4.3249.peg | -
4HTHDR: 4-hydroxy-tetrahydrodipicolinate reductase | 4-hydroxy-tetrahydrodipicolinate + proton + Nicotinamide adenine dinucleotide - reduced ⇌ Water + Nicotinamide adenine dinucleotide + 2,3,4,5-Tetrahydrodipicolinate | cytosol | - | 499175.4.2855.peg or 499175.4.2858.peg | -
26DAPLLATi: L,L-diaminopimelate aminotransferase (irreversible) | L-glutamate + Water + proton + 2,3,4,5-Tetrahydrodipicolinate → LL-2,6-Diaminoheptanedioate + 2-Oxoglutarate | cytosol | - | 499175.4.2856.peg | -
DAPE: diaminopimelate epimerase | LL-2,6-Diaminoheptanedioate ⇌ meso-2,6-Diaminoheptanedioate | cytosol | 5.1.1.7 | UAB_RS0214250 or WP_009897787.1 or WP_009903417.1 | -
ACEDIPIT: Acetyl-L,L-diaminopimelate aminotransferase | 2-Oxoglutarate + N6-Acetyl-LL-2,6-diaminoheptanedioate ⇌ N Acetyl L 2 amino 6 oxopimelate + L-glutamate | cytosol | 2.6.1.- | 499175.4.1803.peg or 499175.4.2476.peg or 499175.4.2850.peg or 499175.4.3519.peg or 499175.4.995.peg | -
SACCRPOR: N6-(L-1,3-Dicarboxypropyl)-L-lysine:NAD+ oxidoreductase | Water + Nicotinamide adenine dinucleotide + L-saccharopinate(1-) ⇌ L-allysine + L-glutamate + proton + Nicotinamide adenine dinucleotide - reduced | cytosol | - | WP_009901880.1 | -
HCITS: homocitrate synthase | Acetyl-CoA + 2-Oxoglutarate + Water → Coenzyme A + proton + Homocitrate | cytosol | 2.3.3.14 | nifV [WP_003418528.1] or UAB_RS0205295 | -
THDPOR: 2,3,4,5-Tetrahydrodipicolinate:NAD+ oxidoreductase | Nicotinamide adenine dinucleotide + 2,3,4,5-Tetrahydrodipicolinate ⇌ 2,3-Dihydrodipicolinate + proton + Nicotinamide adenine dinucleotide - reduced | cytosol | - | WP_009895461.1 | -
DHDPRy: dihydrodipicolinate reductase (NADPH) | 2,3-Dihydrodipicolinate + proton + Nicotinamide adenine dinucleotide phosphate - reduced → Nicotinamide adenine dinucleotide phosphate + 2,3,4,5-Tetrahydrodipicolinate | cytosol | 1.3.1.26 | WP_009895461.1 | -
DAPDAi: N-acetyl-L,L-diaminopimelate deacetylase irreversible | Water + N6-Acetyl-LL-2,6-diaminoheptanedioate → LL-2,6-Diaminoheptanedioate + Acetate | cytosol | - | 499175.4.2220_17.peg | -

Genes: 499175.4.2856.peg, 499175.4.2855.peg, 499175.4.2858.peg, 499175.4.2578.peg, 499175.4.2852.peg, 499175.4.2854.peg, 499175.4.3249.peg, UAB_RS0217495, KNZ77_RS16025, 499175.4.1803.peg, 499175.4.2476.peg, 499175.4.2850.peg, 499175.4.3519.peg, 499175.4.995.peg, proC, WP_009898446.1, UAB_RS0208415, UAB_RS0217915, 499175.4.2220_17.peg, UAB_RS0214250, WP_009897787.1, WP_009903417.1, WP_009895461.1, nifV, UAB_RS0205295, UAB_RS0212475, WP_009898754.1, UAB_RS0205560, WP_009895922.1, WP_009901880.1